Starch and sucrose metabolism - Corynebacterium pseudotuberculosis 48252
KEGG pathway cpse00500
Organism: Corynebacterium pseudotuberculosis 48252 (Prokaryotes > Bacteria > Actinomycetota > Corynebacterium)
The steps and any description are KEGG's general ones. This genome's genes are matched to them by orthology.
Class: Metabolism > Carbohydrate metabolism

Glycogen degradation, glycogen => glucose-6P (module M00855, complete in this genome)
Step 1: Starch => D-Glucose 1-phosphate. Starch + Orthophosphate <=> Amylose + D-Glucose 1-phosphate (R02111, EC 2.4.1.1). Catalysed by glycogen phosphorylase: CPTA_01928; 4-alpha-glucanotransferase: CPTA_02127; pullulanase: CPTA_01256.
Step 2: D-Glucose 1-phosphate <=> D-Glucose 6-phosphate (R08639, EC 5.4.2.2). Catalysed by phosphoglucomutase: CPTA_00066.

Trehalose biosynthesis, D-glucose-1P => trehalose (module M00565, partly present)
Step 1: D-Glucose 1-phosphate => ADP-glucose. ATP + D-Glucose 1-phosphate <=> Diphosphate + ADP-glucose (R00948, EC 2.7.7.27). Catalysed by glucose-1-phosphate adenylyltransferase: CPTA_01344.
Step 2: ADP-glucose => Amylose. Reaction R02421. No gene is listed for this step.
Step 3: Amylose <=> Starch (R02110, EC 2.4.1.18). Catalysed by 1,4-alpha-glucan branching enzyme: CPTA_01413.
Step 4: Starch => Maltodextrin. Starch + n H2O <=> (n+1) Maltodextrin (R11261, EC 3.2.1.68). Catalysed by isoamylase: CPTA_01951.
Step 5: Maltodextrin <=> 1-alpha-D-[(1->4)-alpha-D-Glucosyl](n-1)-alpha-D-glucopyranoside. Reaction R01824. No gene is listed for this step.
Step 6: 1-alpha-D-[(1->4)-alpha-D-Glucosyl](n-1)-alpha-D-glucopyranoside => alpha,alpha-Trehalose. Reaction R11256. No gene is listed for this step.

Further reactions
D-Glucose 1-phosphate => UDP-glucose. UTP + D-Glucose 1-phosphate <=> Diphosphate + UDP-glucose (R00289, EC 2.7.7.9). Catalysed by UTP--glucose-1-phosphate uridylyltransferase: CPTA_01218.
D-Glucose => D-Glucose 6-phosphate. ATP + D-Glucose <=> ADP + D-Glucose 6-phosphate (R00299, EC 2.7.1.2). Catalysed by glucokinase: CPTA_00472, CPTA_02002.
D-Glucose 6-phosphate <=> D-Fructose 6-phosphate (R00771, EC 5.3.1.9). Catalysed by glucose-6-phosphate isomerase: CPTA_01190.
UDP-glucose + D-Glucose 6-phosphate => alpha,alpha'-Trehalose 6-phosphate. UDP-glucose + alpha-D-Glucose 6-phosphate <=> UDP + alpha,alpha'-Trehalose 6-phosphate (R02737, EC 2.4.1.15). Catalysed by trehalose 6-phosphate synthase: CPTA_00133.
alpha,alpha'-Trehalose 6-phosphate => alpha,alpha-Trehalose. alpha,alpha'-Trehalose 6-phosphate + H2O <=> alpha,alpha-Trehalose + Orthophosphate (R02778, EC 3.1.3.12). Catalysed by trehalose 6-phosphate phosphatase: CPTA_00135.
alpha,alpha-Trehalose => alpha,alpha'-Trehalose 6-phosphate. alpha,alpha-Trehalose + Protein N(pi)-phospho-L-histidine <=> alpha,alpha'-Trehalose 6-phosphate + Protein histidine (R02780, EC 2.7.1.201). Catalysed by sugar PTS system EIIA component: CPTA_00653.
D-Glucose 1-phosphate + ADP-glucose => alpha-Maltose 1-phosphate. ADP-glucose + D-Glucose 1-phosphate <=> ADP + alpha-Maltose 1-phosphate (R11530, EC 2.4.1.342). Catalysed by alpha-maltose-1-phosphate synthase: CPTA_01343.
alpha-Maltose 1-phosphate => Amylose. alpha-Maltose 1-phosphate + Amylose(n) <=> Orthophosphate + Amylose(n+2) (R09994, EC 2.4.99.16). Catalysed by starch synthase (maltosyl-transferring): CPTA_01414.
Maltose => D-Glucose. Maltose + H2O <=> 2 D-Glucose (R00028, EC 3.2.1.20). Catalysed by alpha-glucosidase: CPTA_00571.
Maltose => Maltose 6'-phosphate. Protein N(pi)-phospho-L-histidine + Maltose <=> Protein histidine + Maltose 6'-phosphate (R04111, EC 2.7.1.208). Catalysed by sugar PTS system EIIA component: CPTA_00653.
Maltose => D-Glucose + Amylose. Amylose + n D-Glucose <=> n Maltose (R05196, EC 2.4.1.25). Catalysed by 4-alpha-glucanotransferase: CPTA_02127.
Sucrose => D-Glucose + D-Fructose. Sucrose + H2O <=> D-Fructose + D-Glucose (R00801, EC 3.2.1.20, 3.2.1.26). Catalysed by alpha-glucosidase: CPTA_00571; beta-fructofuranosidase: CPTA_01341.
Sucrose 6-phosphate => D-Fructose + D-Glucose 6-phosphate. Sucrose 6-phosphate + H2O <=> D-Fructose + D-Glucose 6-phosphate (R03921, EC 3.2.1.26). Catalysed by beta-fructofuranosidase: CPTA_01341.

Modules complete in this genome
Glycogen degradation, glycogen => glucose-6P (M00855)
